# Sulfur metabolism - Bacillus cereus G9842
KEGG pathway bcg00920
Organism: Bacillus cereus G9842 (Prokaryotes > Bacteria > Bacilli > Bacillus)
The steps and any description are KEGG's general ones. This genome's genes are matched to them by orthology.
Class: Metabolism > Energy metabolism

## Cysteine biosynthesis, serine => cysteine (module M00021, complete in this genome)
Step 1: L-Serine => O-Acetyl-L-serine. L-Serine + Acetyl-CoA <=> O-Acetyl-L-serine + CoA (R00586, EC 2.3.1.30). Catalysed by serine O-acetyltransferase: cysE (BCG9842_B5217).
Step 2: O-Acetyl-L-serine + Hydrogen sulfide => L-Cysteine. O-Acetyl-L-serine + Hydrogen sulfide <=> L-Cysteine + Acetate (R00897, EC 2.5.1.47). Catalysed by cysteine synthase: cysK2 (BCG9842_B3506), BCG9842_B2298, cysK1 (BCG9842_B5241).

## Assimilatory sulfate reduction, sulfate => H2S (module M00176, partly present)
Step 1: Sulfate <=> Adenylyl sulfate. ATP + Sulfate <=> Diphosphate + Adenylyl sulfate (R00529, EC 2.7.7.4). Catalysed by sulfate adenylyltransferase: sat (BCG9842_B3867).
Step 2: Adenylyl sulfate => 3'-Phosphoadenylyl sulfate. ATP + Adenylyl sulfate <=> ADP + 3'-Phosphoadenylyl sulfate (R00509, EC 2.7.1.25). Catalysed by adenylylsulfate kinase: cysC (BCG9842_B3866).
Step 3: 3'-Phosphoadenylyl sulfate => Sulfite. Thioredoxin + 3'-Phosphoadenylyl sulfate <=> Thioredoxin disulfide + Sulfite + Adenosine 3',5'-bisphosphate (R02021, EC 1.8.4.8). Catalysed by phosphoadenosine phosphosulfate reductase: cysH (BCG9842_B3868).
Step 4: Sulfite <=> Hydrogen sulfide. Hydrogen sulfide + 3 NADP+ + 3 H2O <=> Sulfite + 3 NADPH + 3 H+ (R00858, EC 1.8.1.2). Catalysed by sulfite reductase (NADPH) flavoprotein alpha-component: BCG9842_B0373.

## Further reactions
* Thiosulfate => Tetrathionate. 2 Thiosulfate + Decylubiquinone <=> Tetrathionate + Decylubiquinol (R07177, EC 1.8.5.2). Catalysed by thiosulfate dehydrogenase (quinone) large subunit: BCG9842_B5130, BCG9842_B0768.
* 3'-Phosphoadenylyl sulfate => Adenylyl sulfate. 3'-Phosphoadenylyl sulfate + H2O <=> Adenylyl sulfate + Orthophosphate (R00508, EC 3.1.3.7). Catalysed by bifunctional oligoribonuclease and PAP phosphatase NrnA: BCG9842_B0520.
* O-Succinyl-L-homoserine + Hydrogen sulfide => Succinate + L-Homocysteine. O-Succinyl-L-homoserine + Hydrogen sulfide <=> L-Homocysteine + Succinate (R01288, EC 2.5.1.48). Catalysed by cystathionine gamma-synthase: metI (BCG9842_B0864).
* L-Homocysteine => Hydrogen sulfide. L-Homocysteine + H2O <=> Hydrogen sulfide + Ammonia + 2-Oxobutanoate (R01283, EC 4.4.1.2). Catalysed by cystathionine gamma-lyase / homocysteine desulfhydrase: BCG9842_B0745.
* Hydrogen sulfide => Polysulfide. n Hydrogen sulfide + n Quinone <=> Polysulfide + n Hydroquinone (R10152, EC 1.8.5.4). Catalysed by sulfide:quinone oxidoreductase: BCG9842_B1731.
* Thiosulfate => Sulfite. Thiosulfate + Cyanide ion <=> Sulfite + Thiocyanate (R01931, EC 2.8.1.1). Catalysed by thiosulfate/3-mercaptopyruvate sulfurtransferase: BCG9842_B3711.
* L-Homoserine => O-Succinyl-L-homoserine. Succinyl-CoA + L-Homoserine <=> CoA + O-Succinyl-L-homoserine (R01777, EC 2.3.1.46). Catalysed by homoserine O-acetyltransferase/O-succinyltransferase: BCG9842_B0393; homoserine O-succinyltransferase/O-acetyltransferase: metA (BCG9842_B5423).
* Alkanesulfonate => Sulfite. Alkanesulfonate + Reduced FMN + Oxygen <=> Aldehyde + FMN + Sulfite + H2O (R07210, EC 1.14.14.5). Catalysed by alkanesulfonate monooxygenase: ssuD (BCG9842_B2314).
* Methanesulfonic acid => Sulfite. Methanesulfonic acid + Reduced FMN + Oxygen <=> FMN + Sulfite + H2O + Formaldehyde (R10206, EC 1.14.14.34, 1.14.14.5). Catalysed by alkanesulfonate monooxygenase: ssuD.

## Other genes on the map
* BCG9842_B2312: putative sulfonate ABC transporter, sulfonate-binding protein [K15553]
* BCG9842_B2313: putative sulfonate ABC transporter, permease protein [K15554]
* BCG9842_B2311: putative sulfonate ABC transporter, ATP-binding protein [K15555; EC 7.6.2.14]

## Modules complete in this genome
* Cysteine biosynthesis, serine => cysteine (M00021)
